Pathway: Glycerophospholipid metabolism - Mycobacterium tuberculosis KZN 4207
KEGG pathway mtk00564
Organism: Mycobacterium tuberculosis KZN 4207 (Prokaryotes > Bacteria > Actinomycetota > Mycobacterium)
Genes are placed on KEGG's reference pathway by orthology. The organism may not use every step.
Class: Metabolism > Lipid metabolism

Phosphatidylethanolamine (PE) biosynthesis, PA => PS => PE (module M00093, complete in this genome)
1. Phosphatidate => CDP-diacylglycerol. CTP + Phosphatidate <=> Diphosphate + CDP-diacylglycerol (R01799, EC 2.7.7.41). Catalysed by phosphatidate cytidylyltransferase: TBSG_01099.
2. CDP-diacylglycerol => Phosphatidylserine. CDP-diacylglycerol + L-Serine <=> CMP + Phosphatidylserine (R01800, EC 2.7.8.8). Catalysed by CDP-diacylglycerol---serine O-phosphatidyltransferase: TBSG_00440.
3. Phosphatidylserine => Phosphatidylethanolamine. Phosphatidylserine <=> Phosphatidylethanolamine + CO2 (R02055, EC 4.1.1.65). Catalysed by phosphatidylserine decarboxylase: TBSG_00441.

Further reactions
  1,2-Diacyl-sn-glycerol => Phosphatidate. ATP + 1,2-Diacyl-sn-glycerol <=> ADP + Phosphatidate (R02240, EC 2.7.1.107). Catalysed by diacylglycerol kinase (ATP): TBSG_01738.
  Phosphatidylcholine => Choline phosphate + 1,2-Diacyl-sn-glycerol. Phosphatidylcholine + H2O <=> 1,2-Diacyl-sn-glycerol + Choline phosphate (R01312, EC 3.1.4.3). Catalysed by phospholipase C: TBSG_01636, TBSG_01637, TBSG_01638.
  sn-Glycero-3-phosphocholine => sn-Glycerol 3-phosphate + Choline. sn-Glycero-3-phosphocholine + H2O <=> Choline + sn-Glycerol 3-phosphate (R01030, EC 3.1.4.46). Catalysed by glycerophosphoryl diester phosphodiesterase: TBSG_00324, TBSG_03912.
  sn-Glycerol 3-phosphate <=> Glycerone phosphate. sn-Glycerol 3-phosphate + NAD+ <=> Glycerone phosphate + NADH + H+ (R00842, EC 1.1.1.94). Catalysed by glycerol-3-phosphate dehydrogenase (NAD(P)+): TBSG_00575, TBSG_00994.
  1-Acyl-sn-glycerol 3-phosphate => Phosphatidate. Phosphatidate + CoA <=> 1-Acyl-sn-glycerol 3-phosphate + Acyl-CoA (R02241, EC 2.3.1.51). Catalysed by 1-acyl-sn-glycerol-3-phosphate acyltransferase: TBSG_01811.
  sn-Glycerol 3-phosphate <=> Glycerone phosphate. sn-Glycerol 3-phosphate + NADP+ <=> Glycerone phosphate + NADPH + H+ (R00844, EC 1.1.1.94). Catalysed by glycerol-3-phosphate dehydrogenase (NAD(P)+): TBSG_00575, TBSG_00994.
  sn-Glycerol 3-phosphate <=> Glycerone phosphate. sn-Glycerol 3-phosphate + FAD <=> Glycerone phosphate + FADH2 (R00848, EC 1.1.5.3). Catalysed by glycerol-3-phosphate dehydrogenase: TBSG_01741, TBSG_03373.
  sn-Glycerol 3-phosphate => 1-Acyl-sn-glycerol 3-phosphate. sn-Glycerol 3-phosphate + Acyl-CoA <=> 1-Acyl-sn-glycerol 3-phosphate + CoA (R00851, EC 2.3.1.15). Catalysed by glycerol-3-phosphate O-acyltransferase: TBSG_01502, TBSG_02439.
  Phosphatidylethanolamine => Ethanolamine phosphate + 1,2-Diacyl-sn-glycerol. Phosphatidylethanolamine + H2O <=> 1,2-Diacyl-sn-glycerol + Ethanolamine phosphate (R02052, EC 3.1.4.3). Catalysed by phospholipase C: TBSG_01636, TBSG_01637, TBSG_01638.
  sn-Glycero-3-phosphoethanolamine => Ethanolamine + sn-Glycerol 3-phosphate. sn-Glycero-3-phosphoethanolamine + H2O <=> Ethanolamine + sn-Glycerol 3-phosphate (R01470, EC 3.1.4.46). Catalysed by glycerophosphoryl diester phosphodiesterase: TBSG_00324, TBSG_03912.
  CDP-diacylglycerol => Phosphatidate. CDP-diacylglycerol + H2O <=> CMP + Phosphatidate (R01797, EC 3.6.1.26). Catalysed by CDP-diacylglycerol pyrophosphatase: TBSG_01704.
  CDP-diacylglycerol => Phosphatidylglycerophosphate. CDP-diacylglycerol + sn-Glycerol 3-phosphate <=> CMP + Phosphatidylglycerophosphate (R01801, EC 2.7.8.5). Catalysed by CDP-diacylglycerol---glycerol-3-phosphate 3-phosphatidyltransferase: TBSG_01239.
  Phosphatidylglycerol => 1,2-Diacyl-sn-glycerol + 1,2-Diacyl-sn-glycerol. Phosphatidylglycerol + H2O <=> 1,2-Diacyl-sn-glycerol + sn-Glycerol 3-phosphate (R02027, EC 3.1.4.3). Catalysed by phospholipase C: TBSG_01636, TBSG_01637, TBSG_01638.
  CDP-diacylglycerol + Phosphatidylglycerol => Cardiolipin. Phosphatidylglycerol + CDP-diacylglycerol <=> Cardiolipin + CMP (R02030, EC 2.7.8.41). Catalysed by cardiolipin synthase (CMP-forming): TBSG_02183.

Modules complete in this genome
  Phosphatidylethanolamine (PE) biosynthesis, PA => PS => PE (M00093)
